A KEGG organism pathway
Organism: Borrelia salvatorii RT5S
Genes are placed on KEGG's reference pathway by orthology. The organism may not use every step.
Only part of this genome's gene assignments is listed here.

Reactions
- Hypoxanthine => IMP. IMP + Diphosphate <=> Hypoxanthine + 5-Phospho-alpha-D-ribose 1-diphosphate (R01132, EC 2.4.2.8). Catalysed by hypoxanthine phosphoribosyltransferase: hpt (LSO06_02150).
- Guanine => GMP. GMP + Diphosphate <=> Guanine + 5-Phospho-alpha-D-ribose 1-diphosphate (R01229, EC 2.4.2.8). Catalysed by hypoxanthine phosphoribosyltransferase: hpt.
- Uridine => UMP. ATP + Uridine <=> ADP + UMP (R00964, EC 2.7.1.48). Catalysed by uridine kinase: udk (LSO06_00085).
- Uridine => UMP. GTP + Uridine <=> GDP + UMP (R00968, EC 2.7.1.48). Catalysed by uridine kinase: udk.
- Cytidine => CMP. ATP + Cytidine <=> ADP + CMP (R00513, EC 2.7.1.48). Catalysed by uridine kinase: udk.
- Cytidine => CMP. GTP + Cytidine <=> GDP + CMP (R00517, EC 2.7.1.48). Catalysed by uridine kinase: udk.
- Xanthine => Xanthosine 5'-phosphate. Xanthosine 5'-phosphate + Diphosphate <=> Xanthine + 5-Phospho-alpha-D-ribose 1-diphosphate (R02142, EC 2.4.2.8). Catalysed by hypoxanthine phosphoribosyltransferase: hpt.

The pathway described above: Nucleotide metabolism - Borrelia salvatorii RT5S
KEGG pathway bsaa01232
Class: Pathway map
